One subsystem of Path2Models BMID000000140238, a genome-scale metabolic model of Edwardsiella ictaluri (strain 93-146): 2 reactions and 6 genes.
The model assigns no subsystems; reactions are grouped by the KEGG pathway of their KEGG reaction, so a group may be only a fragment of its pathway. Arrows are two-way because the pipeline did not curate directions.

1. L-tyrosine:2-oxoglutarate aminotransferase, EC 2.6.1.1, 2.6.1.5, 2.6.1.57, 2.6.1.9
   2-oxoglutarate + L-tyrosine zwitterion <-> 3-(4-hydroxyphenyl)pyruvate + L-glutamate  (intracellular)
   Genes: NT01EI_1357 or NT01EI_0513 or NT01EI_2566 or NT01EI_3540

2. Prephenate:NAD+ oxidoreductase(decarboxylating), EC 1.3.1.12, 1.3.1.43, 1.3.1.52
   prephenate + NAD(+) <-> NADH(2-) + CO(2) + 3-(4-hydroxyphenyl)pyruvate  (intracellular)
   Genes: NT01EI_3212 or MetaCyc_GCMY_3187_MONOMER

Subsystem: Novobiocin biosynthesis